Model Exported from COBRA Toolbox (ZenglerLab/Thauera): Murein Recycling
Organism: an organism or community that the file does not name
31 reactions and 20 genes.

1. Murein D,D-endopeptidase (murein5px4p) (periplasm)
   H2O + Two disacharide linked murein units, pentapeptide crosslinked tetrapeptide (A2pm->D-ala) (middle of chain) -> Two linked disacharide pentapeptide and tetrapeptide murein units (uncrosslinked, middle of chain)  (periplasm)
   Genes: TMZ1T_RS04040 or TMZ1T_RS05355

2. Murein D,D-endopeptidase (murein4px4px4p) (periplasm)
   H2O + Three disacharide linked murein units (tetrapeptide crosslinked tetrapeptide (A2pm->D-ala) & tetrapeptide corsslinked tetrapeptide (A2pm->D-ala)) (middle of chain) -> Three disacharide linked murein units (tetrapeptide crosslinked tetrapeptide (A2pm->D-ala), one uncrosslinked tetrapaptide) (middle of chain)  (periplasm)
   Genes: TMZ1T_RS04040 or TMZ1T_RS05355

3. Murein lytic transglycosylase (murein4px4p4p) (periplasm)
   Three disacharide linked murein units (tetrapeptide crosslinked tetrapeptide (A2pm->D-ala), one uncrosslinked tetrapaptide) (middle of chain) -> N-Acetyl-D-glucosamine(anhydrous)N-Acetylmuramyl-tetrapeptide + Two disacharide linked murein units, tetrapeptide corsslinked tetrapeptide (A2pm->D-ala) (middle of chain)  (periplasm)
   Genes: TMZ1T_RS03415 or TMZ1T_RS07910 or TMZ1T_RS11340 or TMZ1T_RS05320

4. N-Acetyl-D-glucosamine(anhydrous)N-Acetylmuramyl-tetrapeptide amidase (periplasm)
   H2O + N-Acetyl-D-glucosamine(anhydrous)N-Acetylmuramyl-tetrapeptide -> L-alanine-D-glutamate-meso-2,6-diaminoheptanedioate-D-alanine + N-Acetyl-D-glucosamine(anhydrous)N-Acetylmuramic acid  (periplasm)
   Genes: TMZ1T_RS05315

5. Tetrapeptide (LalaDgluMdapDala) transport via ABC system (periplasm)
   ATP [unknownCompartment1] + H2O [unknownCompartment1] + L-alanine-D-glutamate-meso-2,6-diaminoheptanedioate-D-alanine [periplasm] -> H+ [unknownCompartment1] + ADP [unknownCompartment1] + Phosphate [unknownCompartment1] + L-alanine-D-glutamate-meso-2,6-diaminoheptanedioate-D-alanine [unknownCompartment1]
   Genes: TMZ1T_RS02040 or TMZ1T_RS04340 or TMZ1T_RS04410 or TMZ1T_RS06660

6. UDP-N-acetylmuramate:L-alanyl-gamma-D-glutamyl-meso-diaminopimelate-D-alanine ligase
   UDP-N-acetylmuramate + ATP + L-alanine-D-glutamate-meso-2,6-diaminoheptanedioate-D-alanine -> H+ + ADP + Phosphate + UDP-N-acetylmuramoyl-L-alanyl-D-gamma-glutamyl-meso-2,6-diaminopimelate-D-alanine  (unknownCompartment1)
   Genes: TMZ1T_RS16650

7. UDP-N-acetylmuramoyl-L-alanyl-D-gamma-glutamyl-meso-2,6-diaminopimelate-D-alanine L,D-carboxypeptidase
   UDP-N-acetylmuramoyl-L-alanyl-D-gamma-glutamyl-meso-2,6-diaminopimelate-D-alanine + H2O -> UDP-N-acetylmuramoyl-L-alanyl-D-gamma-glutamyl-meso-2,6-diaminopimelate + D-Alanine  (unknownCompartment1)

8. Tetrapeptide L,D-carboxypeptidase (periplasm)
   H2O + L-alanine-D-glutamate-meso-2,6-diaminoheptanedioate-D-alanine -> L-alanine-D-glutamate-meso-2,6-diaminoheptanedioate + D-Alanine  (periplasm)
   Genes: TMZ1T_RS12325

9. Tripeptide (LalaDgluMdap) transport via ABC system (periplasm)
   L-alanine-D-glutamate-meso-2,6-diaminoheptanedioate [periplasm] + ATP [unknownCompartment1] + H2O [unknownCompartment1] -> H+ [unknownCompartment1] + ADP [unknownCompartment1] + Phosphate [unknownCompartment1] + L-alanine-D-glutamate-meso-2,6-diaminoheptanedioate [unknownCompartment1]
   Genes: TMZ1T_RS02040 or TMZ1T_RS04340 or TMZ1T_RS04410 or TMZ1T_RS06660

10. UDP-N-acetylmuramate:L-alanyl-gamma-D-glutamyl-meso-diaminopimelate ligase
   UDP-N-acetylmuramate + ATP + L-alanine-D-glutamate-meso-2,6-diaminoheptanedioate -> H+ + ADP + Phosphate + UDP-N-acetylmuramoyl-L-alanyl-D-gamma-glutamyl-meso-2,6-diaminopimelate  (unknownCompartment1)
   Genes: TMZ1T_RS16650

11. GlcNAc-anhMurNAc transport in via proton symport (periplasm)
   H+ [periplasm] + N-Acetyl-D-glucosamine(anhydrous)N-Acetylmuramic acid [periplasm] -> H+ [unknownCompartment1] + N-Acetyl-D-glucosamine(anhydrous)N-Acetylmuramic acid [unknownCompartment1]

12. N-Acetyl-D-glucosamine(anhydrous)N-Acetylmuramyl beta -1,4-N-acetylglucosaminidase
   H2O + N-Acetyl-D-glucosamine(anhydrous)N-Acetylmuramic acid -> N-Acetyl-D-glucosamine + 1,6-anhydrous-N-Acetylmuramate  (unknownCompartment1)

13. N-acetylglucosamine kinase, EC 2.7.1.59
   ATP + N-Acetyl-D-glucosamine -> H+ + N-Acetyl-D-glucosamine 6-phosphate + ADP  (unknownCompartment1)

14. 1,6-anhydrous-N-Acetylmuramate kinase
   ATP + H2O + 1,6-anhydrous-N-Acetylmuramate -> H+ + N-acetylmuramate 6-phosphate + ADP  (unknownCompartment1)

15. GlcNAc-anhMurNAc tetrapeptide transport in via proton symport (periplasm)
   H+ [periplasm] + N-Acetyl-D-glucosamine(anhydrous)N-Acetylmuramyl-tetrapeptide [periplasm] -> H+ [unknownCompartment1] + N-Acetyl-D-glucosamine(anhydrous)N-Acetylmuramyl-tetrapeptide [unknownCompartment1]

16. N-Acetyl-D-glucosamine(anhydrous)N-Acetylmuramyl-tetrapeptide amidase
   N-Acetyl-D-glucosamine(anhydrous)N-Acetylmuramyl-tetrapeptide + H2O -> L-alanine-D-glutamate-meso-2,6-diaminoheptanedioate-D-alanine + N-Acetyl-D-glucosamine(anhydrous)N-Acetylmuramic acid  (unknownCompartment1)
   Genes: TMZ1T_RS05315

17. N-Acetyl-D-glucosamine(anhydrous)N-Acetylmuramyl-tetrapeptide beta -1,4-N-acetylglucosaminidase
   N-Acetyl-D-glucosamine(anhydrous)N-Acetylmuramyl-tetrapeptide + H2O -> N-Acetyl-D-glucosamine + 1,6-anhydrous-N-Acetylmuramyl-tetrapeptide  (unknownCompartment1)

18. Anhydrous-N-Acetylmuramyl-tetrapeptide amidase
   1,6-anhydrous-N-Acetylmuramyl-tetrapeptide + H2O -> L-alanine-D-glutamate-meso-2,6-diaminoheptanedioate-D-alanine + 1,6-anhydrous-N-Acetylmuramate  (unknownCompartment1)
   Genes: TMZ1T_RS05315

19. N-Acetyl-D-glucosamine(anhydrous)N-Acetylmuramyl-tetrapeptide L,D-carboxypeptidase (periplasmic)
   H2O + N-Acetyl-D-glucosamine(anhydrous)N-Acetylmuramyl-tetrapeptide -> N-Acetyl-D-glucosamine(anhydrous)N-Acetylmuramyl-tripeptide + D-Alanine  (periplasm)

20. GlcNAc-anhMurNAc tripeptide transport in via proton symport (periplasm)
   H+ [periplasm] + N-Acetyl-D-glucosamine(anhydrous)N-Acetylmuramyl-tripeptide [periplasm] -> H+ [unknownCompartment1] + N-Acetyl-D-glucosamine(anhydrous)N-Acetylmuramyl-tripeptide [unknownCompartment1]

21. N-Acetyl-D-glucosamine(anhydrous)N-Acetylmuramyl-tripeptide amidase
   N-Acetyl-D-glucosamine(anhydrous)N-Acetylmuramyl-tripeptide + H2O -> N-Acetyl-D-glucosamine(anhydrous)N-Acetylmuramic acid + L-alanine-D-glutamate-meso-2,6-diaminoheptanedioate  (unknownCompartment1)
   Genes: TMZ1T_RS05315

22. N-Acetyl-D-glucosamine(anhydrous)N-Acetylmuramyl-tripeptide beta -1,4-N-acetylglucosaminidase
   N-Acetyl-D-glucosamine(anhydrous)N-Acetylmuramyl-tripeptide + H2O -> 1,6-anhydrous-N-Acetylmuramyl-tripeptide + N-Acetyl-D-glucosamine  (unknownCompartment1)

23. Anhydrous-N-Acetylmuramyl-tripeptide amidase
   1,6-anhydrous-N-Acetylmuramyl-tripeptide + H2O -> 1,6-anhydrous-N-Acetylmuramate + L-alanine-D-glutamate-meso-2,6-diaminoheptanedioate  (unknownCompartment1)
   Genes: TMZ1T_RS05315

24. N-Acetyl-D-glucosamine(anhydrous)N-Acetylmuramyl-tripeptide amidase (periplasm)
   H2O + N-Acetyl-D-glucosamine(anhydrous)N-Acetylmuramyl-tripeptide -> L-alanine-D-glutamate-meso-2,6-diaminoheptanedioate + N-Acetyl-D-glucosamine(anhydrous)N-Acetylmuramic acid  (periplasm)
   Genes: TMZ1T_RS08825 or TMZ1T_RS05315

25. Murein D,D-endopeptidase (murein4px4p) (periplasm)
   H2O + Two disacharide linked murein units, tetrapeptide corsslinked tetrapeptide (A2pm->D-ala) (middle of chain) -> Two linked disacharide tetrapeptide murein units (uncrosslinked, middle of chain)  (periplasm)
   Genes: TMZ1T_RS04040 or TMZ1T_RS05355

26. Murein lytic transglycosylase (murein4p4p) (periplasm)
   Two linked disacharide tetrapeptide murein units (uncrosslinked, middle of chain) -> 2 N-Acetyl-D-glucosamine(anhydrous)N-Acetylmuramyl-tetrapeptide  (periplasm)
   Genes: TMZ1T_RS03415 or TMZ1T_RS07910 or TMZ1T_RS11340 or TMZ1T_RS05320

27. Murein D,D-endopeptidase (murein3px4p) (periplasm)
   Two disacharide linked murein units, tripeptide crosslinked tetrapeptide (A2pm->D-ala) (middle of chain) + H2O -> Two linked disacharide tetrapeptide and tripeptide murein units (uncrosslinked, middle of chain)  (periplasm)

28. Murein lytic transglycosylase (murein4p3p) (periplasm)
   Two linked disacharide tetrapeptide and tripeptide murein units (uncrosslinked, middle of chain) -> N-Acetyl-D-glucosamine(anhydrous)N-Acetylmuramyl-tetrapeptide + N-Acetyl-D-glucosamine(anhydrous)N-Acetylmuramyl-tripeptide  (periplasm)
   Genes: TMZ1T_RS03415 or TMZ1T_RS07910 or TMZ1T_RS11340 or TMZ1T_RS05320

29. Murein L,D-endopeptidase (murein3px3p) (periplasm)
   H2O + Two disacharide linked murein units, tripeptide crosslinked tripeptide (A2pm->A2pm) (middle of chain) -> Two linked disacharide tripeptide murein units (uncrosslinked, middle of chain)  (periplasm)
   Genes: TMZ1T_RS14400 or TMZ1T_RS13325 or TMZ1T_RS17505 or TMZ1T_RS06050 or TMZ1T_RS19660 or TMZ1T_RS08420

30. Murein lytic transglycosylase (murein3p3p) (periplasm)
   Two linked disacharide tripeptide murein units (uncrosslinked, middle of chain) -> 2 N-Acetyl-D-glucosamine(anhydrous)N-Acetylmuramyl-tripeptide  (periplasm)
   Genes: TMZ1T_RS03415 or TMZ1T_RS07910 or TMZ1T_RS11340 or TMZ1T_RS05320

31. Murein L,D-endopeptidase (murein5px3p) (periplasm)
   H2O + Two disacharide linked murein units, pentapeptide corsslinked tripeptide (A2pm->A2pm) (middle of chain) -> Two linked disacharide pentapeptide and tripeptide murein units (uncrosslinked, middle of chain)  (periplasm)
   Genes: TMZ1T_RS14400 or TMZ1T_RS13325 or TMZ1T_RS17505 or TMZ1T_RS06050 or TMZ1T_RS19660 or TMZ1T_RS08420

Genes: TMZ1T_RS05315, TMZ1T_RS02040, TMZ1T_RS04340, TMZ1T_RS04410, TMZ1T_RS06660, TMZ1T_RS12325, TMZ1T_RS08825, TMZ1T_RS03415, TMZ1T_RS07910, TMZ1T_RS11340, TMZ1T_RS05320, TMZ1T_RS04040, TMZ1T_RS05355, TMZ1T_RS16650, TMZ1T_RS14400, TMZ1T_RS13325, TMZ1T_RS17505, TMZ1T_RS06050, TMZ1T_RS19660, TMZ1T_RS08420